EMBL GEMs Bacillus infantis NRRL B 14911: Threonine and Lysine Metabolism
Organism: Bacillus infantis NRRL B 14911
14 reactions and 20 genes.
The model file names no subsystems; reactions are grouped by the subsystem or pathway that their identifiers have in BiGG, VMH, KEGG or MetaCyc, so a group may be only a fragment of its pathway.

1. Aspartate kinase (ASPK), EC 2.7.2.4
   L-Aspartate + ATP <-> 4-Phospho-L-aspartate + ADP  (cytosol)
   Genes: dapG [WP_009791641_1] or ACZZZ1_RS03015 [WP_035401868_1] or ACZZZ1_RS19120 [WP_035403573_1]

2. Aspartate-semialdehyde dehydrogenase (ASAD), EC 1.2.1.11
   L-Aspartate 4-semialdehyde + NADP+ + Phosphate <-> 4-Phospho-L-aspartate + H+ + NADPH  (cytosol)
   Genes: asd [WP_009791642_1]

3. L-allo-threonine dehydrogenase (ATHRDHr), EC 1.1.1.381
   L-Allo-threonine + NADP+ <-> L-2-Amino-3-oxobutanoate + H+ + NADPH  (cytosol)
   Genes: WP_009794434.1 or WP_009794459.1 or ACZZZ1_RS17410 [WP_035403059_1]

4. Homoserine dehydrogenase (NADPH) (HSDy), EC 1.1.1.3
   L-Homoserine + NADP+ <-> L-Aspartate 4-semialdehyde + H+ + NADPH  (cytosol)
   Genes: WP_009791443.1

5. Dihydrodipicolinate synthase (DHDPS)
   L-Aspartate 4-semialdehyde + Pyruvate -> 2,3-Dihydrodipicolinate + H+ + 2 H2O  (cytosol)
   Genes: dapA [WP_009791640_1]

6. Dihydrodipicolinate reductase (NADPH) (DHDPRy), EC 1.3.1.26
   2,3-Dihydrodipicolinate + H+ + NADPH -> NADP+ + 2,3,4,5-Tetrahydrodipicolinate  (cytosol)
   Genes: WP_009791272.1

7. Tetrahydrodipicolinate succinylase (THDPS), EC 2.3.1.117
   H2O + Succinyl-CoA + 2,3,4,5-Tetrahydrodipicolinate -> CoA + N-Succinyl-2-L-amino-6-oxoheptanedioate  (cytosol)
   Genes: ACZZZ1_RS21635 [WP_009793051_1]

8. Succinyldiaminopimelate transaminase (SDPTA), EC 2.6.1.17
   2-Oxoglutarate + N-Succinyl-LL-2,6-diaminoheptanedioate <-> L-Glutamate + N-Succinyl-2-L-amino-6-oxoheptanedioate  (cytosol)
   Genes: WP_022544101.1

9. Homoserine kinase (HSK), EC 2.7.1.39
   ATP + L-Homoserine -> ADP + H+ + O-Phospho-L-homoserine  (cytosol)
   Genes: WP_009791441.1

10. Threonine synthase (THRS), EC 4.2.3.1
   H2O + O-Phospho-L-homoserine -> Phosphate + L-Threonine  (cytosol)
   Genes: WP_009791442.1

11. Succinyl-diaminopimelate desuccinylase (SDPDS), EC 3.5.1.18
   H2O + N-Succinyl-LL-2,6-diaminoheptanedioate -> LL-2,6-Diaminoheptanedioate + Succinate  (cytosol)
   Genes: WP_009795242.1 or WP_009795455.1 or ACZZZ1_RS13535 [WP_022543930_1]

12. Diaminopimelate epimerase (DAPE), EC 5.1.1.7
   LL-2,6-Diaminoheptanedioate <-> Meso-2,6-Diaminoheptanedioate  (cytosol)
   Genes: WP_009795520.1

13. Diaminopimelate decarboxylase (DAPDC), EC 4.1.1.20
   Meso-2,6-Diaminoheptanedioate + H+ -> CO2 + L-Lysine  (cytosol)
   Genes: WP_009794766.1

14. Lysine decarboxylase (LYSDC), EC 4.1.1.18
   H+ + L-Lysine -> 1,5-Diaminopentane + CO2  (cytosol)
   Genes: WP_009791688.1